Transport, extracellular in Staphylococcus aureus M1216 (part 1 of 2)
Subsystem of AGORA2 Staphylococcus aureus M1216, a genome-scale metabolic model of Staphylococcus aureus M1216, version 2.01. It holds 190 reactions and 155 genes.

1. 2-Oxobutanoate transport via proton symport, reversible
   2-Oxobutanoate [extracellular space] + H+ [extracellular space] <-> 2-Oxobutanoate [cytosol] + H+ [cytosol]

2. Acetaldehyde Reversible Transport
   Acetaldehyde [extracellular space] <-> Acetaldehyde [cytosol]

3. N-Acetyl-D-glucosamine transport via PEP:Pyr PTS, EC 2.7.1.69
   N-acetyl-D-glucosamine [extracellular space] + Phosphoenolpyruvate [cytosol] -> N-acetyl-D-glucosamine 6-phosphate(2-) [cytosol] + Pyruvate [cytosol]
   Genes: unknown gene and (U79_RS15650 or U79_RS09725) and (U79_RS15650 or U79_RS09725) and U79_RS06385

4. N-acetylneuraminic acid uptake via ABC transporter
   N-acetylneuraminate [extracellular space] + ATP [cytosol] + H2O [cytosol] -> N-acetylneuraminate [cytosol] + ADP [cytosol] + H+ [cytosol] + phosphate [cytosol]

5. R acetoin diffusion
   (R)-Acetoin [extracellular space] <-> (R)-Acetoin [cytosol]

6. acetate transporter
   Acetate [extracellular space] <-> Acetate [cytosol]

7. Adenosine Transport Cnt3
   Adenosine [extracellular space] + H+ [extracellular space] <-> Adenosine [cytosol] + H+ [cytosol]
   Genes: U79_RS04085

8. 2-oxoglutarate reversible transport via symport
   2-Oxoglutarate [extracellular space] + H+ [extracellular space] <-> 2-Oxoglutarate [cytosol] + H+ [cytosol]
   Genes: U79_RS14240

9. L-alanyl-L-aspartate transport via ABC system
   L-alanyl-L-aspartate [extracellular space] + ATP [cytosol] + H2O [cytosol] -> ADP [cytosol] + L-alanyl-L-aspartate [cytosol] + H+ [cytosol] + phosphate [cytosol]
   Genes: (U79_RS05940 or U79_RS05920) or (U79_RS05950 or U79_RS05910) or (U79_RS05935 or U79_RS05915) or (U79_RS05930 or U79_RS15510 or U79_RS05925)

10. L-alanyl-L-glutamine transport via ABC system
   L-alanyl-L-glutamine [extracellular space] + ATP [cytosol] + H2O [cytosol] -> ADP [cytosol] + L-alanyl-L-glutamine [cytosol] + H+ [cytosol] + phosphate [cytosol]
   Genes: (U79_RS05940 or U79_RS05920) or (U79_RS05910 or U79_RS05950) or (U79_RS05935 or U79_RS05915) or (U79_RS05930 or U79_RS15510 or U79_RS05925)

11. L-alanyl-L-glutamate transport via ABC system
   L-alanyl-L-glutamate [extracellular space] + ATP [cytosol] + H2O [cytosol] -> ADP [cytosol] + L-alanyl-L-glutamate [cytosol] + H+ [cytosol] + phosphate [cytosol]
   Genes: (U79_RS05940 or U79_RS05920) or (U79_RS05950 or U79_RS05910) or (U79_RS05935 or U79_RS05915) or (U79_RS05930 or U79_RS05925 or U79_RS15510)

12. L-alanylglycine transport via ABC system
   L-alanylglycine [extracellular space] + ATP [cytosol] + H2O [cytosol] -> ADP [cytosol] + L-alanylglycine [cytosol] + H+ [cytosol] + phosphate [cytosol]
   Genes: (U79_RS05940 or U79_RS05920) or (U79_RS05950 or U79_RS05910) or (U79_RS05915 or U79_RS05935) or (U79_RS15510 or U79_RS05925 or U79_RS05930)

13. L-alanyl-L-histidine transport via ABC system
   L-alanyl-L-histidine [extracellular space] + ATP [cytosol] + H2O [cytosol] -> ADP [cytosol] + L-alanyl-L-histidine [cytosol] + H+ [cytosol] + phosphate [cytosol]
   Genes: (U79_RS05940 or U79_RS05920) or (U79_RS05910 or U79_RS05950) or (U79_RS05935 or U79_RS05915) or (U79_RS05930 or U79_RS05925 or U79_RS15510)

14. L-alanyl-L-leucine transport via ABC system
   L-alanyl-L-leucine [extracellular space] + ATP [cytosol] + H2O [cytosol] -> ADP [cytosol] + L-alanyl-L-leucine [cytosol] + H+ [cytosol] + phosphate [cytosol]
   Genes: (U79_RS05940 or U79_RS05920) or (U79_RS05950 or U79_RS05910) or (U79_RS05915 or U79_RS05935) or (U79_RS05930 or U79_RS15510 or U79_RS05925)

15. Transport of Alanine via Pat4
   L-alanine [extracellular space] <-> L-alanine [cytosol]
   Genes: 1158477.3.1134.peg or 1158477.3.1794.peg

16. L-alanyl-L-threonine transport via ABC system
   L-alanyl-L-threonine [extracellular space] + ATP [cytosol] + H2O [cytosol] -> ADP [cytosol] + L-alanyl-L-threonine [cytosol] + H+ [cytosol] + phosphate [cytosol]
   Genes: (U79_RS05920 or U79_RS05940) or (U79_RS05910 or U79_RS05950) or (U79_RS05935 or U79_RS05915) or (U79_RS05930 or U79_RS05925 or U79_RS15510)

17. L-alanine transport in via proton symport
   L-alanine [extracellular space] + H+ [extracellular space] -> L-alanine [cytosol] + H+ [cytosol]
   Genes: U79_RS07895

18. Alanine-Sodium Symporter
   L-alanine [extracellular space] + Sodium [extracellular space] -> L-alanine [cytosol] + Sodium [cytosol]
   Genes: U79_RS06035

19. arbutin transport via PEP:Pyr PTS
   Arbutin [extracellular space] + Phosphoenolpyruvate [cytosol] -> Arbutin 6-phosphate [cytosol] + Pyruvate [cytosol]
   Genes: unknown gene and U79_RS06385 and unknown genes

20. L-arabinose transport via ABC system, EC 3.6.3.17
   L-arabinose [extracellular space] + ATP [cytosol] + H2O [cytosol] -> ADP [cytosol] + L-arabinose [cytosol] + H+ [cytosol] + phosphate [cytosol]
   Genes: U79_RS15400

21. L-arginine transport via ABC system, EC 3.6.3.21
   L-arginine [extracellular space] + ATP [cytosol] + H2O [cytosol] -> ADP [cytosol] + L-arginine [cytosol] + H+ [cytosol] + phosphate [cytosol]
   Genes: 1158477.3.1292_30.peg

22. Y+Lat2 Utilized Transport
   L-arginine [extracellular space] + Ornithine [cytosol] <-> L-arginine [cytosol] + Ornithine [extracellular space]
   Genes: 1158477.3.1987.peg or 1158477.3.551.peg

23. arsenobetaine transport in via ABC system
   Arsenobetaine [extracellular space] + ATP [cytosol] + H2O [cytosol] -> ADP [cytosol] + Arsenobetaine [cytosol] + H+ [cytosol] + phosphate [cytosol]
   Genes: unknown gene and U79_RS05090 and unknown gene

24. arsenobetaine transport in via proton symport
   Arsenobetaine [extracellular space] + H+ [extracellular space] <-> Arsenobetaine [cytosol] + H+ [cytosol]
   Genes: U79_RS11815 or U79_RS07860

25. arsenite transport via diffusion
   arsenite [extracellular space] <-> arsenite [cytosol]
   Genes: U79_RS09940

26. Arsenate transport via permease
   arsenate [extracellular space] <-> arsenate [cytosol]
   Genes: U79_RS09940

27. L-aspartate reversible transport via proton symport
   L-aspartate [extracellular space] + H+ [extracellular space] <-> L-aspartate [cytosol] + H+ [cytosol]
   Genes: U79_RS12765

28. Biotin transport via ABC system
   ATP [cytosol] + Biotin [extracellular space] + H2O [cytosol] -> ADP [cytosol] + Biotin [cytosol] + H+ [cytosol] + phosphate [cytosol]
   Genes: 1158477.3.1639_16.peg

29. Benzamide transport via proton symport
   Benzamide [extracellular space] + H+ [extracellular space] <-> Benzamide [cytosol] + H+ [cytosol]

30. beta-glucuronidase reaction product export Benzoate
   benzoate [cytosol] -> benzoate [extracellular space]

31. Calcium transport via proton antiport, irreversible
   calcium(2+) [extracellular space] + H+ [cytosol] -> calcium(2+) [cytosol] + H+ [extracellular space]

32. cadmium transport out via ABC system, EC 3.6.3.3, 3.6.3.46
   ATP [cytosol] + Cadmium [cytosol] + H2O [cytosol] -> ADP [cytosol] + Cadmium [extracellular space] + H+ [cytosol] + phosphate [cytosol]
   Genes: U79_RS14705 or U79_RS13575

33. L-cysteinylglycine transport via ABC system
   ATP [cytosol] + L-cysteinylglycine [extracellular space] + H2O [cytosol] -> ADP [cytosol] + L-cysteinylglycine [cytosol] + H+ [cytosol] + phosphate [cytosol]
   Genes: (U79_RS05920 or U79_RS05940) or (U79_RS05950 or U79_RS05910) or (U79_RS05935 or U79_RS05915) or (U79_RS05925 or U79_RS15510 or U79_RS05930)

34. choline transport via ABC system
   ATP [cytosol] + Choline [extracellular space] + H2O [cytosol] -> ADP [cytosol] + Choline [cytosol] + H+ [cytosol] + phosphate [cytosol]
   Genes: (U79_RS13075 and U79_RS13060 and U79_RS13070 and U79_RS13065) or U79_RS05095

35. choline transport via proton symport, reversible
   Choline [extracellular space] + H+ [extracellular space] <-> Choline [cytosol] + H+ [cytosol]
   Genes: U79_RS13850

36. Choline ABC transport
   ATP [cytosol] + Choline sulfate [extracellular space] + H2O [cytosol] -> ADP [cytosol] + Choline sulfate [cytosol] + H+ [cytosol] + phosphate [cytosol]
   Genes: U79_RS13060 and U79_RS13075 and U79_RS13070 and U79_RS13065

37. CO2 Transporter via Diffusion
   CO2 [extracellular space] <-> CO2 [cytosol]

38. cobalt transport in/out via permease (no H+)
   Co2+ [cytosol] <-> Co2+ [extracellular space]
   Genes: U79_RS12575 or U79_RS12735

39. L-carnitine transport via ABC system
   ATP [cytosol] + L-Carnitine [extracellular space] + H2O [cytosol] -> ADP [cytosol] + L-Carnitine [cytosol] + H+ [cytosol] + phosphate [cytosol]
   Genes: U79_RS13070 and U79_RS13065 and U79_RS13075 and U79_RS13060

40. Crotono-betaine ABC transport
   ATP [cytosol] + crotonobetaine [extracellular space] + H2O [cytosol] -> ADP [cytosol] + crotonobetaine [cytosol] + H+ [cytosol] + phosphate [cytosol]
   Genes: unknown genes and U79_RS05090

41. L-cysteine transport via ABC system, EC 3.6.3.21
   ATP [cytosol] + L-cysteine [extracellular space] + H2O [cytosol] -> ADP [cytosol] + L-cysteine [cytosol] + H+ [cytosol] + phosphate [cytosol]
   Genes: 1158477.3.1771_19.peg

42. cytidine transport in via proton symport
   Cytidine [extracellular space] + H+ [extracellular space] -> Cytidine [cytosol] + H+ [cytosol]
   Genes: U79_RS04085

43. Cytidine Transport in via Sodium Symport
   Cytidine [extracellular space] + Sodium [extracellular space] -> Cytidine [cytosol] + Sodium [cytosol]
   Genes: U79_RS15970

44. diacetyl transport out via proton antiport
   Diacetyl [cytosol] + H+ [extracellular space] -> Diacetyl [extracellular space] + H+ [cytosol]

45. deoxyadenosine transport in via proton symport reversible
   2-deoxyadenosine [extracellular space] + H+ [extracellular space] <-> 2-deoxyadenosine [cytosol] + H+ [cytosol]
   Genes: unknown gene and U79_RS04085

46. D-Alanine Transport via Proton Symport
   D-alanine [extracellular space] + H+ [extracellular space] <-> D-alanine [cytosol] + H+ [cytosol]
   Genes: (U79_RS09580 or U79_RS13025) or U79_RS07895 or (unknown gene and (U79_RS09580 or U79_RS13025))

47. deoxycytidine transport in via proton symport reversible
   Deoxycytidine [extracellular space] + H+ [extracellular space] <-> Deoxycytidine [cytosol] + H+ [cytosol]
   Genes: U79_RS04085

48. Gemcitabine (2,2-difluorodeoxycytidine) Purine nucleoside ABC transporter
   ATP [cytosol] + Gemcitabine [extracellular space] + H2O [cytosol] -> ADP [cytosol] + Gemcitabine [cytosol] + H+ [cytosol] + phosphate [cytosol]

49. 2,2-Difluorodeoxyuridine export
   2,2-Difluorodeoxyuridine [cytosol] -> 2,2-Difluorodeoxyuridine [extracellular space]

50. deoxyguanosine transport in via proton symport
   Deoxyguanosine [extracellular space] + H+ [extracellular space] -> Deoxyguanosine [cytosol] + H+ [cytosol]
   Genes: U79_RS04085

51. deoxyinosine transport in via proton symport
   Deoxyinosine [extracellular space] + H+ [extracellular space] -> Deoxyinosine [cytosol] + H+ [cytosol]
   Genes: U79_RS04085

52. Deoxyribose transport via ABC system
   ATP [cytosol] + 2-deoxy-D-ribose [extracellular space] + H2O [cytosol] -> ADP [cytosol] + 2-deoxy-D-ribose [cytosol] + H+ [cytosol] + phosphate [cytosol]
   Genes: unknown gene and U79_RS15670 and unknown genes

53. d_Serine transport via proton symport
   H+ [extracellular space] + D-serine [extracellular space] <-> H+ [cytosol] + D-serine [cytosol]
   Genes: U79_RS09580 or U79_RS13025

54. deoxyuridine transport in via proton symport
   Deoxyuridine [extracellular space] + H+ [extracellular space] -> Deoxyuridine [cytosol] + H+ [cytosol]
   Genes: U79_RS04085

55. D-Lactate Transport via Proton Symport
   H+ [extracellular space] + D-lactate [extracellular space] <-> H+ [cytosol] + D-lactate [cytosol]

56. ethanol reversible transport via proton symport
   Ethanol [extracellular space] + H+ [extracellular space] <-> Ethanol [cytosol] + H+ [cytosol]

57. Fucose 1-phosphate transport via phosphate antiport
   L-Fucose 1-phosphate [extracellular space] + 2 phosphate [cytosol] <-> L-Fucose 1-phosphate [cytosol] + 2 phosphate [extracellular space]
   Genes: U79_RS15440

58. iron (II) transport via ABC system
   ATP [cytosol] + Fe2+ [extracellular space] + H2O [cytosol] -> ADP [cytosol] + Fe2+ [cytosol] + H+ [cytosol] + phosphate [cytosol]
   Genes: U79_RS13700 or U79_RS13540

59. iron (III) transport via ABC system, EC 3.6.3.30
   ATP [cytosol] + Fe3+ [extracellular space] + H2O [cytosol] -> ADP [cytosol] + Fe3+ [cytosol] + H+ [cytosol] + phosphate [cytosol]

60. iron III transport
   Fe3+ [extracellular space] -> Fe3+ [cytosol]
   Genes: U79_RS16115 and U79_RS16120

61. Ferrichrome transport via ABC module
   ATP [cytosol] + Ferrichrome [extracellular space] + H2O [cytosol] -> ADP [cytosol] + Ferrichrome [cytosol] + H+ [cytosol] + phosphate [cytosol]
   Genes: (U79_RS05155 and (U79_RS05145 or U79_RS05150) and U79_RS05160) or unknown genes and U79_RS04730 and unknown gene) or (U79_RS11765 and U79_RS11770) or (U79_RS11775 or U79_RS06155 or U79_RS14945)

62. iron (III) dicitrate transport via ABC system
   ATP [cytosol] + 2 Citrate [extracellular space] + Fe3+ [extracellular space] + H2O [cytosol] -> ADP [cytosol] + 2 Citrate [cytosol] + Fe3+ [cytosol] + H+ [cytosol] + phosphate [cytosol]
   Genes: U79_RS04550

63. Folate Transport by ABCa11
   ATP [cytosol] + Folate [cytosol] + H2O [cytosol] -> ADP [cytosol] + Folate [extracellular space] + H+ [cytosol] + phosphate [cytosol]
   Genes: 1158477.3.1577_26.peg or 1158477.3.1578_27.peg or 1158477.3.1579_27.peg

64. formate transport in via proton symport
   Formate [extracellular space] + H+ [extracellular space] <-> Formate [cytosol] + H+ [cytosol]
   Genes: U79_RS12850 or U79_RS15930

65. D-fructose transport via PEP:Pyr PTS
   D-Fructose [extracellular space] + Phosphoenolpyruvate [cytosol] -> D-Fructose 1-phosphate [cytosol] + Pyruvate [cytosol]
   Genes: U79_RS04985 and unknown gene and U79_RS04985 and U79_RS04985 and U79_RS06385

66. Glucose-6-phosphate transport via phosphate antiport
   D-Glucose 6-phosphate [extracellular space] + 2 phosphate [cytosol] -> D-Glucose 6-phosphate [cytosol] + 2 phosphate [extracellular space]
   Genes: U79_RS15440

67. Galactitol transport via PEP:Pyr PTS
   galactitol [extracellular space] + Phosphoenolpyruvate [cytosol] -> Galactitol 1-phosphate [cytosol] + Pyruvate [cytosol]
   Genes: U79_RS06385 and U79_RS15560 and U79_RS15555 and unknown gene and U79_RS15550

68. D-galactose transport via ABC system, EC 3.6.3.17
   ATP [cytosol] + D-Galactose [extracellular space] + H2O [cytosol] -> ADP [cytosol] + D-Galactose [cytosol] + H+ [cytosol] + phosphate [cytosol]

69. D-glucosamine transport via PEP:Pyr PTS
   D-Glucosamine [extracellular space] + Phosphoenolpyruvate [cytosol] -> D-Glucosamine 6-phosphate [cytosol] + Pyruvate [cytosol]
   Genes: unknown gene and U79_RS06385

70. gbbtn[c] ABC transport
   ATP [cytosol] + gamma-butyrobetaine [extracellular space] + H2O [cytosol] -> ADP [cytosol] + gamma-butyrobetaine [cytosol] + H+ [cytosol] + phosphate [cytosol]
   Genes: unknown gene and U79_RS05090 and unknown gene

71. D-gluconate transport via proton symport, reversible
   D-gluconate [extracellular space] + H+ [extracellular space] <-> D-gluconate [cytosol] + H+ [cytosol]
   Genes: U79_RS13305

72. D-glucose transport via ABC system, EC 3.6.3.17
   ATP [cytosol] + D-glucose [extracellular space] + H2O [cytosol] -> ADP [cytosol] + D-glucose [cytosol] + H+ [cytosol] + phosphate [cytosol]
   Genes: U79_RS15400

73. D-glucose transport via PEP:Pyr PTS
   D-glucose [extracellular space] + Phosphoenolpyruvate [cytosol] -> D-Glucose 6-phosphate [cytosol] + Pyruvate [cytosol]
   Genes: ((U79_RS15310 or U79_RS13480) and (U79_RS13480 or U79_RS15310) and (U79_RS13480 or U79_RS08285 or U79_RS15310)) or ((U79_RS13480 or U79_RS15310) and unknown gene and (U79_RS13480 or U79_RS15310) and (U79_RS13480 or U79_RS08285 or U79_RS15310) and U79_RS06385) or (U79_RS15535 and U79_RS15535)

74. L-glutamine transport via ABC system, EC 3.6.3.21
   ATP [cytosol] + L-glutamine [extracellular space] + H2O [cytosol] -> ADP [cytosol] + L-glutamine [cytosol] + H+ [cytosol] + phosphate [cytosol]
   Genes: 1158477.3.1291_24.peg

75. L-glutamate transport via ABC system, EC 3.6.3.21
   ATP [cytosol] + L-glutamate [extracellular space] + H2O [cytosol] -> ADP [cytosol] + L-glutamate [cytosol] + H+ [cytosol] + phosphate [cytosol]
   Genes: U79_RS10360

76. L-glutamate transport via proton symport, reversible
   L-glutamate [extracellular space] + H+ [extracellular space] <-> L-glutamate [cytosol] + H+ [cytosol]
   Genes: U79_RS12765

77. Glycyl-L-asparagine transport via ABC system
   ATP [cytosol] + Glycyl-L-asparagine [extracellular space] + H2O [cytosol] -> ADP [cytosol] + Glycyl-L-asparagine [cytosol] + H+ [cytosol] + phosphate [cytosol]
   Genes: (U79_RS05940 or U79_RS05920) or (U79_RS05910 or U79_RS05950) or (U79_RS05935 or U79_RS05915) or (U79_RS05930 or U79_RS05925 or U79_RS15510)

78. Glycyl-L-aspartate transport via ABC system
   ATP [cytosol] + Glycyl-L-aspartate [extracellular space] + H2O [cytosol] -> ADP [cytosol] + Glycyl-L-aspartate [cytosol] + H+ [cytosol] + phosphate [cytosol]
   Genes: (U79_RS05940 or U79_RS05920) or (U79_RS05950 or U79_RS05910) or (U79_RS05935 or U79_RS05915) or (U79_RS05930 or U79_RS05925 or U79_RS15510)

79. Glycine betaine transport via ABC system
   ATP [cytosol] + glycine betaine [extracellular space] + H2O [cytosol] -> ADP [cytosol] + glycine betaine [cytosol] + H+ [cytosol] + phosphate [cytosol]
   Genes: (unknown gene and U79_RS05090 and unknown gene) or U79_RS05090

80. Glycine betaine transport via proton symport, reversible
   glycine betaine [extracellular space] + H+ [extracellular space] <-> glycine betaine [cytosol] + H+ [cytosol]
   Genes: U79_RS11815 or U79_RS07860

81. glycerol-3-phosphate transport in via proton symport irreversible
   Glycerol 3-phosphate [extracellular space] + H+ [extracellular space] -> Glycerol 3-phosphate [cytosol] + H+ [cytosol]
   Genes: U79_RS16085

82. Gly-Cys ABC transporter
   ATP [cytosol] + Gly-Cys [extracellular space] + H2O [cytosol] -> ADP [cytosol] + Gly-Cys [cytosol] + H+ [cytosol] + phosphate [cytosol]
   Genes: (U79_RS05920 or U79_RS05940) or (U79_RS05950 or U79_RS05910) or (U79_RS05935 or U79_RS05915) or (U79_RS15510 or U79_RS05925 or U79_RS05930)

83. Glycerol Transport via Channel
   Glycerol [cytosol] <-> Glycerol [extracellular space]
   Genes: U79_RS07425

84. Glycyl-L-glutamine transport via ABC system
   ATP [cytosol] + Glycyl-L-glutamine [extracellular space] + H2O [cytosol] -> ADP [cytosol] + Glycyl-L-glutamine [cytosol] + H+ [cytosol] + phosphate [cytosol]
   Genes: (U79_RS05940 or U79_RS05920) or (U79_RS05950 or U79_RS05910) or (U79_RS05935 or U79_RS05915) or (U79_RS05930 or U79_RS15510 or U79_RS05925)

85. Glycyl-L-glutamate transport via ABC system
   ATP [cytosol] + Glycyl-L-glutamate [extracellular space] + H2O [cytosol] -> ADP [cytosol] + Glycyl-L-glutamate [cytosol] + H+ [cytosol] + phosphate [cytosol]
   Genes: (U79_RS05940 or U79_RS05920) or (U79_RS05950 or U79_RS05910) or (U79_RS05935 or U79_RS05915) or (U79_RS15510 or U79_RS05925 or U79_RS05930)

86. Transport of Glycylleucine by the Apical Pept1 Amino Acid Transporters
   Glycylleucine [extracellular space] + H+ [extracellular space] -> Glycylleucine [cytosol] + H+ [cytosol]
   Genes: (U79_RS05920 or U79_RS05940) or (U79_RS05910 or U79_RS05950) or (U79_RS05915 or U79_RS05935) or (U79_RS05925 or U79_RS15510 or U79_RS05930)

87. Glycyl-L-methionine transport via ABC system
   ATP [cytosol] + Glycyl-L-methionine [extracellular space] + H2O [cytosol] -> ADP [cytosol] + Glycyl-L-methionine [cytosol] + H+ [cytosol] + phosphate [cytosol]
   Genes: (U79_RS05940 or U79_RS05920) or (U79_RS05950 or U79_RS05910) or (U79_RS05935 or U79_RS05915) or (U79_RS05930 or U79_RS15510 or U79_RS05925)

88. Glycyl-L-phenylalanine transport via ABC system
   ATP [cytosol] + Glycylphenylalanine [extracellular space] + H2O [cytosol] -> ADP [cytosol] + Glycylphenylalanine [cytosol] + H+ [cytosol] + phosphate [cytosol]
   Genes: (U79_RS05920 or U79_RS05940) or (U79_RS05910 or U79_RS05950) or (U79_RS05915 or U79_RS05935) or (U79_RS05930 or U79_RS05925 or U79_RS15510)

89. Glycyl-L-proline transport via ABC system
   ATP [cytosol] + Glycylproline [extracellular space] + H2O [cytosol] -> ADP [cytosol] + Glycylproline [cytosol] + H+ [cytosol] + phosphate [cytosol]
   Genes: (U79_RS05920 or U79_RS05940) or (U79_RS05950 or U79_RS05910) or (U79_RS05915 or U79_RS05935) or (U79_RS15510 or U79_RS05925 or U79_RS05930)